One subsystem of SRR9275396.asm1 (Gibbons-Lab/2021_microbiome_course_data), a genome-scale metabolic model of an organism or community that the file does not name: 26 reactions and 11 genes.
The model file names no subsystems; reactions are grouped by the subsystem or pathway that their identifiers have in BiGG, VMH, KEGG or MetaCyc, so a group may be only a fragment of its pathway.

- Acetyl-CoA + ATP + Bicarbonate => ADP + H+ + Malonyl CoA + Phosphate in the cytosol. Acetyl-CoA carboxylase (EC 6.4.1.2), encoded by k141_101_30 or k141_115_15 or k141_91_2 or k141_91_3 or (k141_101_30 and k141_91_2) or (k141_115_15 and k141_91_2) or (k141_115_15 and k141_91_3) or (k141_125_29 and k141_91_3) or (k141_101_30 and k141_125_29 and k141_91_3).
- Acyl carrier protein + Malonyl CoA <=> Coenzyme A + Malonyl-[acyl-carrier protein] in the cytosol. Malonyl-CoA-ACP transacylase (EC 2.3.1.-, 2.3.1.0, 2.3.1.39, 2.3.1.85, 2.3.1.86), encoded by k141_90_153 or (k141_153_126 and k141_90_153).
- Flavin adenine dinucleotide oxidized + Hexanoyl-CoA (n-C6:0CoA) <=> Flavin adenine dinucleotide reduced + Trans-Hex-2-enoyl-CoA in the cytosol. Acyl-CoA dehydrogenase (hexanoyl-CoA) (EC 1.3.99.3), encoded by k141_46_103.
- (S)-3-Hydroxyhexanoyl-CoA <=> H2O + Trans-Hex-2-enoyl-CoA in the cytosol. 3-hydroxyacyl-CoA dehydratase (3-hydroxyhexanoyl-CoA) (EC 4.2.1.17, 4.2.1.74), encoded by k141_83_102.
- Flavin adenine dinucleotide oxidized + Octanoyl-CoA (n-C8:0CoA) <=> Flavin adenine dinucleotide reduced + Trans-Oct-2-enoyl-CoA in the cytosol. Acyl-CoA dehydrogenase (octanoyl-CoA) (EC 1.3.3.6, 1.3.8.7, 1.3.8.8, 1.3.99.-, 1.3.99.3), encoded by k141_46_103.
- (S)-3-Hydroxyoctanoyl-CoA <=> H2O + Trans-Oct-2-enoyl-CoA in the cytosol. 3-hydroxyacyl-CoA dehydratase (3-hydroxyoctanoyl-CoA) (EC 4.2.1.17, 4.2.1.74), encoded by k141_83_102.
- Decanoyl-CoA (n-C10:0CoA) + Flavin adenine dinucleotide oxidized <=> Trans-Dec-2-enoyl-CoA + Flavin adenine dinucleotide reduced in the cytosol. Acyl-CoA dehydrogenase (decanoyl-CoA) (EC 1.3.99.3), encoded by k141_46_103.
- (S)-3-Hydroxydecanoyl-CoA <=> Trans-Dec-2-enoyl-CoA + H2O in the cytosol. 3-hydroxyacyl-CoA dehydratase (3-hydroxydecanoyl-CoA) (EC 4.2.1.17, 4.2.1.74), encoded by k141_83_102.
- Dodecanoyl-CoA (n-C12:0CoA) + Flavin adenine dinucleotide oxidized <=> Trans-Dodec-2-enoyl-CoA + Flavin adenine dinucleotide reduced in the cytosol. Acyl-CoA dehydrogenase (dodecanoyl-CoA) (EC 1.3.3.6, 1.3.8.7, 1.3.8.8, 1.3.99.-, 1.3.99.3), encoded by k141_46_103.
- (S)-3-Hydroxydodecanoyl-CoA <=> Trans-Dodec-2-enoyl-CoA + H2O in the cytosol. 3-hydroxyacyl-CoA dehydratase (3-hydroxydodecanoyl-CoA) (EC 4.2.1.17, 4.2.1.74), encoded by k141_83_102.
- Flavin adenine dinucleotide oxidized + Tetradecanoyl-CoA (n-C14:0CoA) <=> Flavin adenine dinucleotide reduced + Trans-Tetradec-2-enoyl-CoA in the cytosol. Acyl-CoA dehydrogenase (tetradecanoyl-CoA) (EC 1.3.3.6, 1.3.8.7, 1.3.8.8, 1.3.8.9, 1.3.99.-, 1.3.99.3), encoded by k141_46_103.
- Tetradecenoyl-CoA (n-C14:1CoA) <=> Trans-Tetradec-2-enoyl-CoA in the cytosol. 3-cis-2-trans-enoyl-CoA isomerase (EC 5.3.3.8), encoded by k141_83_102.
- (S)-3-Hydroxytetradecanoyl-CoA <=> H2O + Trans-Tetradec-2-enoyl-CoA in the cytosol. 3-hydroxyacyl-CoA dehydratase (3-hydroxytetradecanoyl-CoA) (EC 4.2.1.17, 4.2.1.74), encoded by k141_83_102.
- Flavin adenine dinucleotide oxidized + Palmitoyl-CoA (n-C16:0CoA) <=> Flavin adenine dinucleotide reduced + Trans-Hexadec-2-enoyl-CoA in the cytosol. Acyl-CoA dehydrogenase (hexadecanoyl-CoA) (EC 1.3.3.6, 1.3.8.7, 1.3.8.8, 1.3.8.9, 1.3.99.-, 1.3.99.3), encoded by k141_46_103.
- Hexadecenoyl-CoA (n-C16:1CoA) <=> Trans-Hexadec-2-enoyl-CoA in the cytosol. 3-cis-2-trans-enoyl-CoA isomerase (EC 5.3.3.8), encoded by k141_83_102.
- (S)-3-Hydroxyhexadecanoyl-CoA <=> H2O + Trans-Hexadec-2-enoyl-CoA in the cytosol. 3-hydroxyacyl-CoA dehydratase (3-hydroxyhexadecanoyl-CoA) (EC 4.2.1.17, 4.2.1.74), encoded by k141_83_102.
- Flavin adenine dinucleotide oxidized + Stearoyl-CoA (n-C18:0CoA) <=> Flavin adenine dinucleotide reduced + Trans-Octadec-2-enoyl-CoA in the cytosol. Acyl-CoA dehydrogenase (octadecanoyl-CoA), encoded by k141_46_103.
- Octadecenoyl-CoA (n-C18:1CoA) <=> Trans-Octadec-2-enoyl-CoA in the cytosol. 3-cis-2-trans-enoyl-CoA isomerase (EC 5.3.3.8), encoded by k141_83_102.
- (S)-3-Hydroxyoctadecanoyl-CoA <=> H2O + Trans-Octadec-2-enoyl-CoA in the cytosol. 3-hydroxyacyl-CoA dehydratase (3-hydroxyoctadecanoyl-CoA) (EC 4.2.1.134, 4.2.1.17), encoded by k141_83_102.
- (S)-3-Hydroxybutanoyl-CoA <=> Crotonoyl-CoA + H2O in the cytosol. 3-hydroxyacyl-CoA dehydratase (3-hydroxybutanoyl-CoA) (EC 4.2.1.150, 4.2.1.17, 4.2.1.55), encoded by k141_83_102.
- Crotonoyl-CoA + Flavin adenine dinucleotide reduced => Butanoyl-CoA + Flavin adenine dinucleotide oxidized in the cytosol. Acyl-CoA dehydrogenase (butanoyl-CoA), encoded by k141_46_103 or k141_46_105 or k141_46_106.
- Acetyl-CoA + Butanoyl-CoA <=> 3-Oxohexanoyl-CoA + Coenzyme A in the cytosol. Acetyl-CoA C-acyltransferase (butanoyl-CoA) (r) (EC 2.3.1.16, 2.3.1.9), no gene assigned.
- Butanoyl-CoA + Flavin adenine dinucleotide oxidized => Crotonoyl-CoA + Flavin adenine dinucleotide reduced in the cytosol. Acyl-CoA dehydrogenase (butanoyl-CoA) (EC 1.3.3.6, 1.3.8.1, 1.3.8.7, 1.3.99.-, 1.3.99.3), encoded by k141_46_103.
- Acetyl-CoA + Propanoyl-CoA <=> 3-Ocopentanoyl-CoA + Coenzyme A in the cytosol. Acetyl-CoA C-acyltransferase (3-oxovaleryl-CoA), no gene assigned.
- 3-Ocopentanoyl-CoA + H+ + Nicotinamide adenine dinucleotide - reduced <=> 3-Hydroxypentoyl-CoA + Nicotinamide adenine dinucleotide in the cytosol. 3-hydroxyacyl-CoA dehydrogenase (3-hydroxyacyl-CoA dehydrogenase (3-oxovaleryl-CoA)), no gene assigned.
- 3-Hydroxypentoyl-CoA <=> H2O + Pent-2-enoyl-CoA in the cytosol. 3-hydroxyacyl-CoA dehydratase (3-hydroxypentanoyl-CoA), encoded by k141_83_102.

Genes: k141_101_30, k141_115_15, k141_91_2, k141_91_3, k141_125_29, k141_46_103, k141_46_105, k141_46_106, k141_83_102, k141_90_153, k141_153_126

Subsystem: Membrane Lipid Metabolism